AGORA2 Escherichia coli 99 1762: Nucleotide interconversion
Organism: Escherichia coli 99 1762
86 reactions and 72 genes.

reaction | equation | compartment | EC | gene rule | PMID
23PDE2: 2,3-Cyclic UMP 3-nucleotidohydrolase | 2,3-cyclic UMP(1-) + H2O -> 3-UMP(2-) + H+ | cytosol | 3.1.4.16 | BC32_RS00415 | -
23PDE4: 2,3-Cyclic CMP 3-nucleotidohydrolase | 2,3-Cyclic CMP + H2O -> 3-cmp + H+ | cytosol | 3.1.4.16 | BC32_RS00415 | -
23PDE7: 2,3-Cyclic AMP 3-nucleotidohydrolase | 2,3-Cyclic AMP + H2O -> 3-AMP(2-) + H+ | cytosol | 3.1.4.16 | BC32_RS00415 | -
23PDE9: 2,3-Cyclic GMP 3-nucleotidohydrolase | 2,3-Cyclic GMP + H2O -> 3-GMP + H+ | cytosol | 3.1.4.16 | BC32_RS00415 | -
ADK1: Adenylate Kinase | AMP + ATP <-> 2 ADP | cytosol | 2.7.4.3 | 1005435.3.803_17.peg | -
ADK3: Adentylate Kinase (GTP) | AMP + GTP <-> ADP + GDP | cytosol | 2.7.4.10, 2.7.4.4 | 1005435.3.803_17.peg | -
ADNCYC: Adenylate Cyclase | ATP -> 3,5-cyclic AMP(1-) + Diphosphate | cytosol | 4.6.1.1 | (WP_000281680.1 or BC32_RS02550 or BC32_RS05920) or (WP_000281680.1 or BC32_RS02550 or BC32_RS05920) | -
PDE1: 3, 5-Cyclic-Nucleotide Phosphodiesterase | 3,5-cyclic AMP(1-) + H2O -> AMP + H+ | cytosol | 3.1.4.17, 3.1.4.53 | BC32_RS05995 | -
ADPRDP: ADPribose Diphosphatase | ADPribose + H2O -> AMP + 2 H+ + alpha-D-Ribose 5-phosphate | cytosol | 3.6.1.13 | WP_000917117.1 or BC32_RS05985 | -
AMPN: AMP nucleosidase | AMP + H2O -> Adenine + alpha-D-Ribose 5-phosphate | cytosol | 3.2.2.4 | WP_001060244.1 or BC32_RS11660 | -
ADD: adenine deaminase | Adenine + H2O + H+ -> Hypoxanthine + Ammonium | cytosol | 3.5.4.2 | BC32_RS03210 or WP_001065705.1 | -
HXAND: hypoxanthine dehydrogenase | H2O + Hypoxanthine + NAD+ -> H+ + NADH + Xanthine | cytosol | 1.17.1.4 | BC32_RS21510 or BC32_RS06840 or BC32_RS06835 or BC32_RS06830 | -
PUNP7: Purine-Nucleoside Phosphorylase (Xanthosine) | phosphate + xanthosine <-> alpha-D-Ribose 1-phosphate + Xanthine | cytosol | 2.4.2.-, 2.4.2.1 | BC32_RS23070 or WP_000224877.1 | -
PUNP1: Purine-Nucleoside Phosphorylase (Adenosine) | Adenosine + phosphate <-> Adenine + alpha-D-Ribose 1-phosphate | cytosol | 2.4.2.1 | BC32_RS23070 or WP_000224877.1 | -
AP4AH: Ap4A hydrolase | P(1),P(4)-bis(5-adenosyl) tetraphosphate(4-) + H2O -> 2 ADP + 2 H+ | cytosol | 3.6.1.41 | BC32_RS22740 | -
BPNT: 3, 5-Bisphosphate Nucleotidase | H2O + adenosine 3,5-bismonophosphate(4-) -> AMP + phosphate | cytosol | 3.1.3.7, 3.1.3.97 | BC32_RS00410 | -
CNNH: 3,5-Cyclic-nucleotide 5-nucleotidohydrolase | 3,5-Cyclic nucleotide + H2O <-> Nucleoside 5-phosphate | cytosol | - | BC32_RS05995 | -
CYTDK1: ATPcytidine 5-Phosphotransferase | ATP + Cytidine -> ADP + CMP + H+ | cytosol | 2.7.1.213, 2.7.1.48 | BC32_RS11460 or WP_001295424.1 or (BC32_RS07220 or WP_000808390.1) | -
CYTDK2: cytidine kinase (GTP) | Cytidine + GTP -> CMP + GDP + H+ | cytosol | 2.7.1.213, 2.7.1.48 | BC32_RS11460 or WP_001295424.1 or (WP_000808390.1 or BC32_RS07220) | -
CYTK1: Cytidylate Kinase (CMP) | ATP + CMP <-> ADP + CDP | cytosol | 2.7.4.14, 2.7.4.25 | WP_000125016.1 or BC32_RS18285 | -
ADK5: adenylate kinase (CTP) | AMP + CTP <-> ADP + CDP | cytosol | - | 1005435.3.803_17.peg | -
NDPK3: Nucleoside-Diphosphate Kinase (ATP:CDP) | ATP + CDP <-> ADP + CTP | cytosol | 2.7.4.6 | BC32_RS08525 or WP_000963837.1 | -
DCTPD2: dCTP deaminase | CTP + H2O + H+ -> Ammonium + UTP | cytosol | 3.5.4.13 | BC32_RS11465 or WP_001234777.1 | -
CTPS1: CTP Synthase (NH3) | ATP + Ammonium + UTP -> ADP + CTP + 2 H+ + phosphate | cytosol | 6.3.4.2 | BC32_RS07335 or (WP_000207678.1 or BC32_RS05330) | -
RNTR3: ribonucleoside-triphosphate reductase (CTP) | CTP + Reduced thioredoxin -> dCTP + H2O + Oxidized thioredoxin | cytosol | 1.17.4.2 | BC32_RS00305 | -
ADK8: adenylate kinase (dCTP) | AMP + dCTP <-> ADP + dCDP | cytosol | - | 1005435.3.803_17.peg | -
CYTK2: Cytidylate Kinase (dCMP) | ATP + dCMP <-> ADP + dCDP | cytosol | 2.7.4.13, 2.7.4.14, 2.7.4.25 | BC32_RS18285 or WP_000125016.1 | -
NDPK7: Nucleoside-Diphosphate Kinase (ATP:dCDP) | ATP + dCDP <-> ADP + dCTP | cytosol | 2.7.4.6 | BC32_RS08525 or WP_000963837.1 | -
DCTPD: dCTP deaminase | dCTP + H2O + H+ -> dUTP + Ammonium | cytosol | 3.5.4.13 | BC32_RS11465 or WP_001234777.1 | -
ADK11: adenylate kinase (dUTP) | AMP + dUTP <-> ADP + dUDP | cytosol | - | 1005435.3.803_17.peg | -
NDPK6: Nucleoside-Diphosphate Kinase (ATP:dUDP) | ATP + dUDP <-> ADP + dUTP | cytosol | 2.7.4.6 | BC32_RS08525 or WP_000963837.1 | -
URIDK3: ATP:dUMP Phosphotransferase | ATP + dUMP <-> ADP + dUDP | cytosol | 3.2.1.18 | WP_001301691.1 or BC32_RS03475 or BC32_RS01000 | -
CYTDK4: UTPcytidine 5-phosphotransferase | Cytidine + UTP -> CMP + H+ + UDP | cytosol | 2.7.1.48 | BC32_RS11460 or WP_001295424.1 or (WP_000808390.1 or BC32_RS07220) | -
NDPK2: Nucleoside-Diphosphate Kinase (ATP:UDP) | ATP + UDP <-> ADP + UTP | cytosol | 2.7.4.6 | 1005435.3.3437_16.peg | -
RNTR4: ribonucleoside-triphosphate reductase (UTP) | Reduced thioredoxin + UTP -> dUTP + H2O + Oxidized thioredoxin | cytosol | 1.17.4.2 | BC32_RS00305 | -
UTPATPT: Uridine triphosphate:AMP phosphotransferase | AMP + UTP <-> ADP + UDP | cytosol | 2.7.4.10 | 1005435.3.803_17.peg | -
RNDR3: Ribonucleoside-Diphosphate Reductase (CDP) | CDP + Reduced thioredoxin -> dCDP + H2O + Oxidized thioredoxin | cytosol | 1.17.4.1 | BC32_RS10185 or (BC32_RS07840 and BC32_RS07850 and BC32_RS07845) or BC32_RS10190 | -
DGK1: Deoxyguanylate Kinase (dGMP:ATP) | ATP + dGMP <-> ADP + dGDP | cytosol | 2.7.4.12, 2.7.4.13, 2.7.4.8 | (BC32_RS01000 or WP_001301691.1 or BC32_RS03475) or (BC32_RS03475 or WP_001301691.1 or BC32_RS01000) | -
ADK9: adenylate kinase (dGTP) | AMP + dGTP <-> ADP + dGDP | cytosol | - | 1005435.3.803_17.peg | -
NDPK5: Nucleoside-Diphosphate Kinase (ATP:dGDP) | ATP + dGDP <-> ADP + dGTP | cytosol | 2.7.4.6 | BC32_RS08525 or WP_000963837.1 | -
NTPTP1: Nucleoside triphosphate tripolyhydrolase | dGTP + H2O -> Deoxyguanosine + triphosphate(5-) | cytosol | 3.1.5.1 | WP_000057080.1 | -
ADK2: adenylate kinase (Inorganic triphosphate) | AMP + triphosphate(5-) <-> ADP + Diphosphate | cytosol | 2.7.4.3 | BC32_RS20530 or WP_001220233.1 | -
DURIK1: Deoxyuridine Kinase (ATP:Deoxyuridine) | ATP + Deoxyuridine -> ADP + dUMP + H+ | cytosol | 2.7.1.145, 2.7.1.21 | (WP_000068079.1 or BC32_RS15730) or WP_001173673.1 | -
TMDS: Thymidylate Synthase | dUMP + 5,10-Methylenetetrahydrofolate -> 7,8-Dihydrofolate + dTMP | cytosol | 2.1.1.45 | 1005435.3.3750_20.peg | -
DTMPK: DTMP Kinase | ATP + dTMP -> ADP + dTDP | cytosol | 2.7.4.12, 2.7.4.13, 2.7.4.9 | BC32_RS16565 or WP_001256997.1 | -
ADK10: adenylate kinase (dTTP) | AMP + dTTP <-> ADP + dTDP | cytosol | - | 1005435.3.803_17.peg | -
NDPK4: Nucleoside-Diphosphate Kinase (ATP:dTDP) | ATP + dTDP <-> ADP + dTTP | cytosol | 2.7.4.6 | BC32_RS08525 or WP_000963837.1 | -
DURIPP: Deoxyuridine Phosphorylase | Deoxyuridine + phosphate <-> 2-Deoxy-D-ribose 1-phosphate + uracil | cytosol | 2.4.2.1, 2.4.2.2, 2.4.2.3, 2.4.2.4 | BC32_RS23070 or WP_000224877.1 | -
GTPDPDP: guanosine-5-triphosphate,3-diphosphate diphosphatase | Guanosine 3-diphosphate 5-triphosphate + H2O -> H+ + phosphate + Guanosine 3,5-bis(diphosphate) | cytosol | 3.6.1.40 | WP_001295254.1 or BC32_RS02690 | -
PPGPPDP: guanosine-3,5-bis(diphosphate) 3-diphosphatase | H2O + Guanosine 3,5-bis(diphosphate) -> GDP + Diphosphate | cytosol | 3.1.7.2 | BC32_RS03465 or BC32_RS07315 | -
INSH: Inosine hydrolase | H2O + Inosine -> Hypoxanthine + D-ribose | cytosol | 3.2.2.8 | BC32_RS10495 or BC32_RS22850 | -
NDPK1: Nucleoside-Diphosphate Kinase (ATP:GDP) | ATP + GDP <-> ADP + GTP | cytosol | 2.7.4.6 | BC32_RS08525 or WP_000963837.1 | -
NDPK10: Nucleoside-Diphosphate Kinase (ATP:DIDP) | ATP + dIDP <-> ADP + dITP(4-) | cytosol | 2.7.4.6 | WP_000963837.1 | -
NPPH: ATP:nucleoside-phosphate phosphotransferase | ATP + Nucleoside phosphate <-> ADP + Nucleoside diphosphate | cytosol | - | BC32_RS03475 or WP_001301691.1 or BC32_RS01000 | -
NTD6: 5-Nucleotidase (dAMP) | dAMP(2-) + H2O -> 2-deoxyadenosine + phosphate | cytosol | 3.1.3.5, 3.1.3.89 | BC32_RS20500 | -
DADA: Deoxyadenosine Deaminase | 2-deoxyadenosine + H2O + H+ -> Deoxyinosine + Ammonium | cytosol | 3.5.4.4 | BC32_RS13780 or WP_000567512.1 | -
NTD7: 5-Nucleotidase (AMP) | AMP + H2O -> Adenosine + phosphate | cytosol | 3.1.3.5 | BC32_RS20500 | -
ADNK1: Adenosine Kinase | Adenosine + ATP -> ADP + AMP + H+ | cytosol | 2.7.1.20, 2.7.1.74 | BC32_RS22490 or WP_001269520.1 | -
NTD8: 5-Nucleotidase (dGMP) | dGMP + H2O -> Deoxyguanosine + phosphate | cytosol | 3.1.3.5, 3.1.3.89 | BC32_RS20500 | -
PDE4: 3, 5-Cyclic-Nucleotide Phosphodiesterase | 3,5-cyclic GMP(1-) + H2O -> GMP + H+ | cytosol | 3.1.4.17, 3.1.4.35 | BC32_RS05995 | -
GK1: Guanylate Kinase (GMP:ATP) | ATP + GMP <-> ADP + GDP | cytosol | 2.7.4.8 | (WP_001301691.1 or BC32_RS03475 or BC32_RS01000) or (BC32_RS01000 or BC32_RS03475 or WP_001301691.1) | -
GK2: guanylate kinase (GMPdATP) | dATP + GMP <-> dADP + GDP | cytosol | 2.7.4.8 | BC32_RS01000 or WP_001301691.1 or BC32_RS03475 | -
ADK7: adenylate kinase (dATP) | AMP + dATP <-> ADP + dADP | cytosol | - | 1005435.3.803_17.peg | -
NDPK8: Nucleoside-Diphosphate Kinase (ATP:dADP) | ATP + dADP <-> ADP + dATP | cytosol | 2.7.4.6 | BC32_RS08525 or WP_000963837.1 | -
r0345: ATP:AMP Phosphotransferase Ec:2.7.4.11 | ATP + dAMP(2-) <-> ADP + dADP | cytosol | 2.7.4.11 | WP_001220233.1 or BC32_RS20530 | -
GMPR: GMP Reductase | GMP + 2 H+ + NADPH -> IMP + NADP+ + Ammonium | cytosol | 1.7.1.7 | 1005435.3.356.peg | -
ADSS: Adenylosuccinate Synthase | L-aspartate + GTP + IMP -> N6-(1,2-Dicarboxyethyl)-AMP + GDP + 2 H+ + phosphate | cytosol | 6.3.4.4 | 1005435.3.5174.peg | -
IMPD: IMP Dehydrogenase | H2O + IMP + NAD+ -> H+ + NADH + Xanthosine 5-phosphate | cytosol | 1.1.1.205 | 1005435.3.3426_19.peg | -
GMPS2: GMP Synthase | ATP + L-glutamine + H2O + Xanthosine 5-phosphate -> AMP + L-glutamate + GMP + 2 H+ + Diphosphate | cytosol | 6.3.5.2 | 1005435.3.3427_17.peg | -
NTD9: 5-Nucleotidase (GMP) | GMP + H2O -> Guanosine + phosphate | cytosol | 3.1.3.5 | BC32_RS20500 | -
GNNUC: Guanosine ribohydrolase | Guanosine + H2O -> Guanine + D-ribose | cytosol | 3.2.2.1 | BC32_RS22850 or BC32_RS10495 | -
GSNK: guanosine kinase | ATP + Guanosine -> ADP + GMP + H+ | cytosol | 2.7.1.73 | BC32_RS20515 | -
r1384: Guanosine Aminohydrolase | Guanosine + H2O + H+ <-> Ammonium + xanthosine | cytosol | 3.5.4.15 | BC32_RS17200 | -
XTSNH: Xanthosine hydrolase | H2O + xanthosine -> D-ribose + Xanthine | cytosol | 3.2.2.8 | BC32_RS10495 or BC32_RS22850 | -
NTD10: 5-Nucleotidase (XMP) | H2O + Xanthosine 5-phosphate -> phosphate + xanthosine | cytosol | 3.1.3.5 | BC32_RS20500 | -
RNDR1: Ribonucleoside-Diphosphate Reductase (ADP) | ADP + Reduced thioredoxin -> dADP + H2O + Oxidized thioredoxin | cytosol | 1.17.4.1 | BC32_RS10185 or (BC32_RS07840 and BC32_RS07850 and BC32_RS07845) or BC32_RS10190 | -
RNDR2: Ribonucleoside-Diphosphate Reductase (GDP) | GDP + Reduced thioredoxin -> dGDP + H2O + Oxidized thioredoxin | cytosol | 1.17.4.1 | BC32_RS10185 or (BC32_RS07840 and BC32_RS07850 and BC32_RS07845) or BC32_RS10190 | -
RNDR4: Ribonucleoside-Diphosphate Reductase (UDP) | Reduced thioredoxin + UDP -> dUDP + H2O + Oxidized thioredoxin | cytosol | 1.17.4.1 | BC32_RS10185 or (BC32_RS07850 and BC32_RS07840 and BC32_RS07845) or BC32_RS10190 | -
RNTR1: ribonucleoside-triphosphate reductase (ATP) | ATP + Reduced thioredoxin -> dATP + H2O + Oxidized thioredoxin | cytosol | 1.17.4.2 | BC32_RS00305 | -
RNTR2: ribonucleoside-triphosphate reductase (GTP) | GTP + Reduced thioredoxin -> dGTP + H2O + Oxidized thioredoxin | cytosol | 1.17.4.2 | BC32_RS00305 | -
SADT: Sulfate Adenylyltransferase | ATP + H+ + sulfate -> 5-adenylyl sulfate(2-) + Diphosphate | cytosol | 2.7.7.4 | 1005435.3.3666_9.peg or 1005435.3.3667_10.peg | -
ADSK: Adenylyl-Sulfate Kinase | 5-adenylyl sulfate(2-) + ATP -> ADP + H+ + Phosphoadenosine phosphosulfate | cytosol | 2.7.1.25 | 1005435.3.3665.peg | -
TMDK1: Thymidine Kinase (ATP:Thymidine) | ATP + Thymidine -> ADP + dTMP + H+ | cytosol | 2.7.1.145, 2.7.1.21 | (WP_000068079.1 or BC32_RS15730) or WP_001173673.1 | -
UMPK: UMP Kinase | ATP + UMP <-> ADP + UDP | cytosol | 2.7.4.14, 2.7.4.22, 2.7.4.4 | (BC32_RS20530 or WP_001220233.1) or (WP_001301691.1 or BC32_RS03475 or BC32_RS01000) | -
CYTDK3: ITPcytidine 5-phosphotransferase | Cytidine + ITP(3-) -> CMP + H+ + IDP(3-) | cytosol | 2.7.4.14 | (BC32_RS18285 or WP_000125016.1) or (BC32_RS07220 or WP_000808390.1) | -
NDPK9: Nucleoside-Diphosphate Kinase (ATP:IDP) | ATP + IDP(3-) <-> ADP + ITP(3-) | cytosol | 2.7.4.6 | BC32_RS08525 or WP_000963837.1 | -